One subsystem of Shewanella_halifaxensis_HAW-EB4_SEED_model (yw595/SEED), a genome-scale metabolic model of Shewanella halifaxensis: 8 reactions and 8 genes.

1. GTP 7,8-8,9-dihydrolase (pyrophosphate-forming), EC 3.5.4.25
   3 H2O + GTP => PPi + Formate + H+ + 2,5-Diamino-6-(5'-phosphoribosylamino)-4-pyrimidineone  (cytosol)
   Genes: (peg.1276) or (peg.2832)

2. 2,5-Diamino-6-hydroxy-4-(5-phosphoribosylamino)-pyrimidine, EC 3.5.4.26
   H2O + H+ + 2,5-Diamino-6-(5'-phosphoribosylamino)-4-pyrimidineone => NH3 + 5-Amino-6--5-phosphoribosylaminouracil  (cytosol)
   Genes: peg.1274

3. 5-amino-6-(5-phosphoribitylamino)uracil:NADP+ 1'-oxidoreductase, EC 1.1.1.193
   NADP + 5-Amino-6--5-phosphoribitylaminouracil <=> NADPH + H+ + 5-Amino-6--5-phosphoribosylaminouracil  (cytosol)
   Genes: peg.1274

4. 3,4-Dihydroxy-2-butanone 4-phosphate synthase, EC 4.1.99.12
   D-Ribulose5-phosphate => Formate + H+ + 3-4-dihydroxy-2-butanone4-phosphate  (cytosol)
   Genes: peg.4381

5. 6,7-Dimethyl-8-(1-D-ribityl)lumazine:6,7-dimethyl-8-(1-D-ribityl), EC 2.5.1.78
   4--1-D-Ribitylamino-5-aminouracil + 3-4-dihydroxy-2-butanone4-phosphate <=> 2 H2O + Phosphate + H+ + 6-7-Dimethyl-8--1-D-ribityllumazine  (cytosol)
   Genes: peg.1277

6. 6,7-Dimethyl-8-(1-D-ribityl)lumazine:6,7-dimethyl-8-(1-D-ribityl), EC 2.5.1.9
   2 6-7-Dimethyl-8--1-D-ribityllumazine => Riboflavin + 4--1-D-Ribitylamino-5-aminouracil  (cytosol)
   Genes: (peg.1275) or (peg.2123)

7. ATP:riboflavin 5'-phosphotransferase, EC 2.7.1.26
   ATP + Riboflavin <=> ADP + FMN  (cytosol)
   Genes: peg.1196

8. ATP:FMN adenylyltransferase, EC 2.7.7.2
   ATP + FMN => PPi + FAD  (cytosol)
   Genes: peg.1196

Subsystem: Riboflavin, FMN and FAD metabolism